One subsystem of 1496.5997.PATRIC.KEGGprot.bhi (csbl/cdifficile_diet_interactions), a genome-scale metabolic model of an organism or community that the file does not name: 3 reactions and 6 genes.
The model file names no subsystems; reactions are grouped by the subsystem or pathway that their identifiers have in BiGG, VMH, KEGG or MetaCyc, so a group may be only a fragment of its pathway.
Gene identifiers with a prefix, such as lagg:B0E33_10030, appear to be sequence matches in KEGG and can belong to other species.

1. Acrylamidase, EC 3.5.1.4
   Acrylamide + H2O => Acrylate + NH3  (cytosol)
   Genes: lagg:B0E33_10030 or fbt:D770_25305 or vei:Veis_0353

2. 2-Hydroxy-6-oxoocta-2,4,7-trienoate formylhydrolase, EC 3.7.1.9
   2-Hydroxy-6-oxoocta-2,4,7-trienoate + H2O => Oxopent-4-enoate + H+ + Acrylate  (cytosol)
   Genes: pnp:IJ22_48610

3. NIT2 (NITRILASE 2), EC 3.5.5.1
   NH3 + PACT => Benzyl cyanide + 2 H2O + H+  (cytosol)
   Genes: cdf:CD630_28420 or lrs:PX52LOC_04805

Subsystem: Styrene degradation